AGORA2 Salmonella enterica subsp enterica serovar Agona str 30 H 04: Fluorobenzoate degradation
Organism: Salmonella enterica subsp enterica serovar Agona str 30 H 04
3 reactions and 1 gene.

reaction | equation | compartment | EC | gene rule | PMID
3FCHDCOR: 3-fluorocyclohexadiene-cis,cis-1,2-diol-1-carboxylate:NAD+oxidoreductase (decarboxylating) | 3-Fluorocyclohexadiene-cis,cis-1,2-diol-1-carboxylate + NAD+ => 3-Fluorocatechol + CO2 + NADH | cytosol | - | WP_001112174.1 | -
4FCHDCOR: 4-fluorocyclohexadiene-cis,cis-1,2-diol-1-carboxylate:NAD+oxidoreductase (decarboxylating) | 4-Fluorocyclohexadiene-cis,cis-1,2-diol-1-carboxylate + NAD+ <=> 4-Fluorocatechol + CO2 + NADH | cytosol | - | WP_001112174.1 | -
5FCHDCOR: 5-Fluorocyclohexadiene-cis,cis-1,2-diol-1-carboxylate:NAD+oxidoreductase (decarboxylating) | 5-Fluorocyclohexadiene-cis,cis-1,2-diol-1-carboxylate + NAD+ <=> 4-Fluorocatechol + CO2 + NADH | cytosol | - | WP_001112174.1 | -